. (ModelSEED/MicrobiomeNotebooks), a genome-scale metabolic model of Roseburia intestinalis: subsystems with one or two reactions
The model file names no subsystems; reactions are grouped by the subsystem or pathway that their identifiers have in BiGG, VMH, KEGG or MetaCyc, so a group may be only a fragment of its pathway.

methylglyoxal degradation VI
- NAD + (R)-1,2-Propanediol ⇌ NADH + H+ + D-Lactaldehyde in the cytosol. (R)-Propane-1,2-diol:NAD+ oxidoreductase (EC 1.1.1.77), encoded by GGDGDE_06465.

S-adenosyl-L-methionine cycle I
- S-Ribosylhomocysteine → Homocysteine + 4-5-dihydroxy-2-3-pentanedione in the cytosol. S-ribosylhomocysteine lyase (EC 4.4.1.21), encoded by GGDGDE_15275.

(aminomethyl)phosphonate degradation
- H2O + PPi → 2 Phosphate + H+ in the cytosol. diphosphate phosphohydrolase (EC 3.6.1.1), encoded by GGDGDE_13440.

2-deoxy-D-glucose 6-phosphate degradation
- NAD + 2-Deoxy-D-gluconate ⇌ NADH + H+ + 3-Dehydro-2-deoxy-D-gluconate in the cytosol. 2-deoxy-D-gluconate 3-dehydrogenase (EC 1.1.1.125), encoded by GGDGDE_09205.

Inositol phosphate metabolism
- H2O + Inositol 1-phosphate → Phosphate + L-Inositol in the cytosol. 1D-myo-Inositol 1-phosphate phosphohydrolase (EC 3.1.3.25), encoded by GGDGDE_05860.
- H2O + Inositol 4-phosphate → Phosphate + L-Inositol in the cytosol. 1D-myo-Inositol 4-phosphate phosphohydrolase (EC 3.1.3.25), encoded by GGDGDE_05860.

Phenylalanine metabolism
- NAD + CoA + Acetaldehyde ⇌ NADH + Acetyl-CoA + H+ in the cytosol. acetaldehyde:NAD+ oxidoreductase (CoA-acetylating) (EC 1.2.1.10), encoded by GGDGDE_00420.
- 2-Oxoglutarate + L-Phenylalanine ⇌ L-Glutamate + Phenylpyruvate in the cytosol. L-Phenylalanine:2-oxoglutarate aminotransferase (EC 2.6.1.1, 2.6.1.5, 2.6.1.57), encoded by GGDGDE_05990 or GGDGDE_14125 or GGDGDE_16005 or GGDGDE_17055 or GGDGDE_18505 or GGDGDE_19790 or GGDGDE_05990 or GGDGDE_19790 or GGDGDE_16005 or GGDGDE_17055 or GGDGDE_05995 or GGDGDE_19785.

poly(ribitol phosphate) wall teichoic acid biosynthesis I (B. subtilis)
- UDP-N-acetyl-D-mannosamine + Undecaprenyl diphospho N-acetyl-glucosamine ⇌ UDP + N-Acetyl-beta-D-mannosaminyl-1,4-N-acetyl-D- glucosaminyldiphosphoundecaprenol in the cytosol. UDP-N-acetyl-D-mannosamine:N-acetyl-beta-D-glucosaminyldiphosphoundecaprenol beta-1,4-N-acetylmannosaminyltransferase (EC 2.4.1.187), encoded by GGDGDE_03035 or GGDGDE_16185.

Steroid hormone biosynthesis
- H2O + Estrone 3-sulfate ⇌ Sulfate + H+ + Estrone in the cytosol. Estrone 3-sulfate sulfohydrolase (EC 3.1.6.1, 3.1.6.2), encoded by GGDGDE_01930 or GGDGDE_15480.

Sulfur metabolism
- APS + FADH2 → FAD + AMP + 2 H+ + Sulfite in the cytosol. AMP,sulfite:acceptor oxidoreductase (adenosine-5'-phosphosulfate-forming) (EC 1.8.99.2), encoded by (GGDGDE_17190 and GGDGDE_17185) or GGDGDE_17185.
- 3-phosphoadenylylsulfate + trdrd → Adenosine 3-5-bisphosphate + H+ + Sulfite + trdox in the cytosol. adenosine 3',5'-bisphosphate,sulfite:oxidized-thioredoxin oxidoreductase (3'-phosphoadenosine-5'-phosphosulfate -forming) (EC 1.8.4.8), encoded by GGDGDE_01570 or GGDGDE_02715 or GGDGDE_06940 or GGDGDE_08525.

L-lysine biosynthesis I
- Pyruvate + L-Aspartate4-semialdehyde → 2 H2O + H+ + Dihydrodipicolinate in the cytosol. L-Aspartate-4-semialdehyde hydro-lyase (adding pyruvate and cyclizing) (EC 4.2.1.52), encoded by GGDGDE_14430.

glycerol degradation I
- Glycerol [cytosol] ⇌ Glycerol [extracellular]. glycerol transport in/out via diffusion reversible, encoded by GGDGDE_00570.

superpathway of phospholipid biosynthesis I (bacteria)
- Glycerol-3-phosphate + strcoa → CoA + 1-octadecanoyl-sn-glycerol 3-phosphate in the cytosol. acyl-CoA:sn-glycerol-3-phosphate 1-O-acyltransferase (EC 2.3.1.15), encoded by GGDGDE_16810.

Ubiquinone and other terpenoid-quinone biosynthesis
- 2-Oxoglutarate + L-Tyrosine ⇌ L-Glutamate + p-hydroxyphenylpyruvate in the cytosol. L-Tyrosine:2-oxoglutarate aminotransferase (EC 2.6.1.1, 2.6.1.5, 2.6.1.57), encoded by GGDGDE_05990 or GGDGDE_14125 or GGDGDE_16005 or GGDGDE_17055 or GGDGDE_18505 or GGDGDE_19790 or GGDGDE_05990 or GGDGDE_19790 or GGDGDE_16005 or GGDGDE_17055 or GGDGDE_05995 or GGDGDE_19785.
- Chorismate → Pyruvate + 4-Hydroxybenzoate in the cytosol. chorismate pyruvate-lyase (4-hydroxybenzoate-forming) (EC 4.1.3.40), encoded by GGDGDE_00850.

rubber biosynthesis
- Isopentenyldiphosphate + Farnesyldiphosphate → PPi + H+ + trans,trans,cis-Geranylgeranyl diphosphate in the cytosol. Farnesyl diphosphate:Isopentenyl diphosphate farnesyl cistransferase (EC 2.5.1.-), encoded by GGDGDE_10770.

Butanoate metabolism
- NADH + H+ + Butanal → NAD + n-Butanol in the cytosol. rxn02527 (EC 1.1.1.-), encoded by GGDGDE_13315.
- ATP + CoA + Acetoacetate → PPi + AMP + H+ + Acetoacetyl-CoA in the cytosol. Acetoacetate:CoA ligase (AMP-forming) (EC 6.2.1.16), encoded by GGDGDE_17840 or GGDGDE_17845.

glycerol degradation V
- Phosphoenolpyruvate + Glycerone ⇌ Pyruvate + Glycerone-phosphate in the cytosol. Phosphoenolpyruvate:glycerone phosphotransferase (EC 2.7.1.121), encoded by GGDGDE_03700 or GGDGDE_13465 or GGDGDE_19630.

D-Glutamine and D-glutamate metabolism
- ATP + L-Alanine + UDP-MurNAc → ADP + Phosphate + H+ + UDP-N-acetylmuramoyl-L-alanine in the cytosol. UDP-N-acetylmuramate:L-alanine ligase (ADP-forming) (EC 6.3.2.8), encoded by GGDGDE_17390.
- ATP + D-Glutamate + UDP-N-acetylmuramoyl-L-alanine → ADP + Phosphate + H+ + UDP-N-acetylmuramoyl-L-alanyl-D-glutamate in the cytosol. UDP-N-acetylmuramoyl-L-alanine:D-glutamate ligase(ADP-forming) (EC 6.3.2.9), encoded by GGDGDE_08275 or GGDGDE_16080.

adenosylcobalamin biosynthesis II (aerobic)
- S-Adenosyl-L-methionine + UroporphyrinogenIII ⇌ S-Adenosyl-homocysteine + H+ + Precorrin 1 in the cytosol. S-adenosyl-L-methionine:uroporphyrinogen-III C-methyltransferase (EC 2.1.1.107), encoded by GGDGDE_01290.
- S-Adenosyl-L-methionine + Precorrin 1 ⇌ S-Adenosyl-homocysteine + Precorrin 2 in the cytosol. S-adenosyl-L-methionine:precorrin-1 C-methyltransferase (EC 2.1.1.107), encoded by GGDGDE_01290.

D-Alanine metabolism
- L-Alanine ⇌ D-Alanine in the cytosol. alanine racemase (EC 5.1.1.1), encoded by GGDGDE_09900.
- ATP + 2 D-Alanine → ADP + Phosphate + H+ + Ala-Ala in the cytosol. D-AlanineD-Alanine ligase (ADP-forming) (EC 6.3.2.4), encoded by GGDGDE_16855.

ophiobolin F biosynthesis
- Isopentenyldiphosphate + Geranylgeranyl diphosphate → PPi + H+ + pendp in the cytosol. geranylgeranyl-diphosphate:isopentenyl-diphosphate transtransferase (EC 2.5.1.81), encoded by GGDGDE_09115.

Selenocompound metabolism
- H2O + ATP + Selenide → Phosphate + AMP + 2 H+ + Selenophosphate in the cytosol. ATP:selenide, water phosphotransferase (EC 2.7.9.3), encoded by GGDGDE_01955.

beta-Alanine metabolism
- L-Aspartate + H+ → CO2 + beta-Alanine in the cytosol. L-aspartate 1-carboxy-lyase (beta-alanine-forming) (EC 4.1.1.11, 4.1.1.15), encoded by GGDGDE_00080.
- ATP + beta-Alanine + Pantoate → PPi + AMP + 2 H+ + PAN in the cytosol. (R)-Pantoate:beta-alanine ligase (AMP-forming) (EC 6.3.2.1), encoded by GGDGDE_00075.

long-chain fatty acid activation
- ATP + CoA + ocdca → PPi + AMP + H+ + strcoa in the cytosol. acyl-coenzyme A ligase (EC 6.2.1.3), encoded by GGDGDE_17840 or GGDGDE_17845.
- ATP + CoA + Myristic acid → PPi + AMP + H+ + Myristoyl-CoA in the cytosol. acyl-coenzyme A ligase (EC 6.2.1.3), encoded by GGDGDE_17840 or GGDGDE_17845.

Caprolactam degradation
- H2O + 2-Oxepanone ⇌ H+ + 6-Hydroxyhexanoate in the cytosol. epsilon-Caprolactone lactonohydrolase (EC 3.1.1.-, 3.1.1.17), encoded by GGDGDE_07370.

superpathway of histidine, purine, and pyrimidine biosynthesis
- S-Dihydroorotate + Ubiquinone-8 → Orotate + Ubiquinol-8 in the cytosol. (S)-dihydroorotate:quinone oxidoreductase (EC 1.3.3.1, 1.3.5.2), encoded by GGDGDE_15805.

Lipopolysaccharide biosynthesis
- UDP-N-acetylglucosamine + H+ + HMA → UDP-3-O-(beta-hydroxymyristoyl)-N-acetylglucosamine + ACP in the cytosol. (R)-3-Hydroxytetradecanoly-[acyl-carrier-protein]:UDP-N-acetyl-glucosamine 3-O-(3-hydroxytetradecanoyl)transferase (EC 2.3.1.129), encoded by GGDGDE_01605 or GGDGDE_15385.

9-decynoate biosynthesis
- ATP + Decanoate + ACP → PPi + AMP + H+ + Decanoyl-ACP in the cytosol. acyl-[acyl-carrier-protein] synthetase  (n-C10:0) (EC 6.2.1.20), encoded by GGDGDE_01605 or GGDGDE_15385.

sedoheptulose bisphosphate bypass
- ATP + Sedoheptulose7-phosphate → ADP + H+ + Sedoheptulose 1,7-bisphosphate in the cytosol. ATP:Sedoheptulose 7-phosphate 1-phosphotransferase (EC 2.7.1.11), encoded by GGDGDE_00790 or GGDGDE_04550 or GGDGDE_05605.

enterobacterial common antigen biosynthesis
- 2-Oxoglutarate + dTDP-4-amino-4,6-dideoxy-D-galactose ⇌ L-Glutamate + dTDP-4-oxo-6-deoxy-D-glucose in the cytosol. dTDP-4-amino-4,6-dideoxy-D-galactose:2-oxoglutarate aminotransferase (EC 2.6.1.-, 2.6.1.33, 2.6.1.59), encoded by GGDGDE_18450.

lactate biosynthesis (archaea)
- Glyceraldehyde3-phosphate → Phosphate + enolaldehyde in the cytosol. RXN-8075, encoded by GGDGDE_06435.

thiazole biosynthesis II (aerobic bacteria)
- 1-deoxy-D-xylulose5-phosphate + Iminoglycine + C-terminal Gly-NH-CH(2)-C(O)SH residue → 2 H2O + H+ + (2R,5Z)-4-methyl-5-[2-(phosphonatooxy)ethylidene]-2,5-dihydro-1,3-thiazole-2-carboxylate + C-terminal Gly-Gly residue in the cytosol. thiazole synthase (EC 2.8.1.10), encoded by GGDGDE_08780.
- ATP + C-terminal Gly-Gly residue → PPi + Adenylated-ThiS-Proteins in the cytosol. ATP:[ThiS] adenylyltransferase (EC 2.7.7.73, 2.7.7.M15), encoded by GGDGDE_01580.

S-methyl-5'-thioadenosine degradation III
- H2O + H+ + 5-Methylthioadenosine ⇌ NH3 + 5'-Deoxy-5'-methylthioinosine in the cytosol. S-methyl-5'-thioadenosine amidohydrolase (EC 3.5.4.31), encoded by GGDGDE_07990 or GGDGDE_07990.

superpathway of branched chain amino acid biosynthesis
- NADP + (2R)-2,3-dihydroxy-3-methylbutanoate ⇌ NADPH + H+ + (2S)-2-hydroxy-2-methyl-3-oxobutanoate in the cytosol. (R)-2,3-Dihydroxy-3-methylbutanoate:NADP+ oxidoreductase (isomerizing) (EC 1.1.1.86), encoded by GGDGDE_09010 or GGDGDE_09010.

ATP biosynthesis
- ADP [cytosol] + Phosphate [cytosol] + 4 H+ [extracellular] ⇌ H2O [cytosol] + ATP [cytosol] + 3 H+ [cytosol]. F(1)-ATPase (EC 3.6.3.14, 7.1.2.2), encoded by GGDGDE_05225 or GGDGDE_05235 or GGDGDE_05230 or GGDGDE_05245 or GGDGDE_05250 or GGDGDE_05240 or GGDGDE_05255 or GGDGDE_05220 or GGDGDE_05260.

thiamine diphosphate biosynthesis I (E. coli)
- 2 H+ + 4-Amino-2-methyl-5-diphosphomethylpyrimidine + (2R,5Z)-4-methyl-5-[2-(phosphonatooxy)ethylidene]-2,5-dihydro-1,3-thiazole-2-carboxylate → CO2 + PPi + Thiamine phosphate in the cytosol. thiamin phosphate synthase (EC 2.5.1.3), encoded by GGDGDE_18095.

bis(guanylyl molybdenum cofactor) biosynthesis
- H+ + Molybdopterin + Mo-molybdopterin ⇌ H2O + bis(molybdenum cofactor) in the cytosol. [c0], encoded by GGDGDE_20250.
- 2 GTP + bis(molybdenum cofactor) ⇌ 2 PPi + bis(guanylyl molybdopterin) cofactor in the cytosol. [c0] (EC 2.7.7.77), encoded by GGDGDE_20250.

biotin biosynthesis II
- L-Lysine + 8-Amino-7-oxononanoate ⇌ 7-8-Diaminononanoate + Allysine in the cytosol. L-lysine:8-amino-7-oxononanoate aminotransferase (EC 2.6.1.105), encoded by GGDGDE_00295.

thiazole biosynthesis I (facultative anaerobic bacteria)
- NADPH + S-Adenosyl-L-methionine + L-Tyrosine → NADP + L-Methionine + p-Cresol + 5'-Deoxyadenosine + Iminoglycine in the cytosol. [c0] (EC 4.1.99.19), encoded by GGDGDE_08785.
- C15812 + Adenylated-ThiS-Proteins + 2 Reducedferredoxin → AMP + Sulfur-Carrier-Proteins-ThiI + C-terminal Gly-NH-CH(2)-C(O)SH residue + 2 Oxidizedferredoxin in the cytosol. [c0], encoded by GGDGDE_15235.

guanylyl molybdenum cofactor biosynthesis
- GTP + Mo-molybdopterin ⇌ PPi + MGD in the cytosol. MobA (EC 2.7.7.77), encoded by GGDGDE_20250.

methylerythritol phosphate pathway I
- H2O + 1-Hydroxy-2-methyl-2-butenyl 4-diphosphate + Oxidized-flavodoxins ⇌ 2 H+ + 2-C-methyl-D-erythritol2-4-cyclodiphosphate + Reduced-flavodoxins in the cytosol. [c0] (EC 1.17.7.3), encoded by GGDGDE_10750.

thioredoxin pathway
- NADP + Red-Thioredoxin ⇌ NADPH + H+ + Ox-Thioredoxin in the cytosol. NADPH-thioredoxin reductase (EC 1.8.1.9), encoded by GGDGDE_02710.

glycogen degradation I
- Phosphate + Maltotetraose ⇌ Glucose-1-phosphate + Amylotriose in the cytosol. maltodextrin phosphorylase (EC 2.4.1.1), encoded by GGDGDE_04405 or GGDGDE_15900.

thiazole component of thiamine diphosphate biosynthesis I
- L-Cysteine + Sulfur-Carrier-Proteins-ThiI → L-Alanine + C15812 in the cytosol. cysteine:[ThiI sulfur-carrier protein]-L-cysteine sulfurtransferase desulfurase, encoded by GGDGDE_01845 or GGDGDE_01950 or GGDGDE_04635 or GGDGDE_13500.

tetrahydromethanopterin biosynthesis
- 4-(beta-D-ribofuranosyl)-N-succinylaminobenzene 5'-phosphate ⇌ Fumarate + (1S)-1-(4-aminophenyl)-1,4-anhydro-5-O-phosphonato-D-ribitol in the cytosol. [c0] (EC 4.3.2.-), encoded by GGDGDE_06460.

phosphopantothenate biosynthesis III (archaebacteria)
- H2O + 3-Methyl-2-oxobutanoate + 5,10-Methylenetetrahydromethanopterin ⇌ 2-Dehydropantoate + H4MPT in the cytosol. [c0] (EC 2.1.2.11), encoded by GGDGDE_00070.

Tryptophan metabolism
- 2-Amino-3-carboxymuconate semialdehyde → H2O + Quinolinate in the cytosol. rxn02989, no gene assigned.

aminopropanol phosphate biosynthesis II
- H+ + L-2-Amino-acetoacetate → CO2 + Aminoacetone in the cytosol. L-2-amino-3-oxobutanoate decarboxylation (spontaneous), no gene assigned.

L-lysine degradation VII
- H2O2 + 2-Oxo-6-aminocaproate → H2O + CO2 + 5-Aminopentanoate in the cytosol. RXN-8243, no gene assigned.

coenzyme M biosynthesis I
- Sulfoacetaldehyde + L-Cysteine → 2-(sulfomethyl)thiazolidine-4-carboxylic acid + H2O in the cytosol. sulfomethyl thiazolidine synthase, no gene assigned.
- sulfoethylcysteine + H2O → NH3 + Pyruvate + CoM in the cytosol. coenzyme M synthase, no gene assigned.

superpathway of chorismate metabolism
- H2O + GTP → 7,8-Dihydroneopterin 3'-triphosphate + Formate + H+ in the cytosol. GTP 7,8-8,9-dihydrolase (EC 3.5.4.16), no gene assigned.

NAD de novo biosynthesis IV (anaerobic)
- L-Aspartate + Fumarate → Succinate + H+ + Iminoaspartate in the cytosol. L-aspartate : fumarate oxidoreductase (deaminating) (EC 1.4.3.16), no gene assigned.

Tyrosine metabolism
- H+ + L-Tyrosine → Tyramine + CO2 in the cytosol. L-tyrosine carboxy-lyase (tyramine-forming) (EC 4.1.1.25, 4.1.1.28), no gene assigned.

oxalate biosynthesis
- Acetate + H+ + Oxalate → H2O + Oxaloacetate in the cytosol. Oxaloacetate acetylhydrolase (EC 3.7.1.1), no gene assigned.

archaetidylinositol biosynthesis
- Inositol 3-phosphate + 5'-O-[({[(2S)-2,3-bis{[(3R,7R,11R)-3,7,11,15-tetramethylhexadecyl]oxy}propoxy]phosphinato}oxy)phosphinato]cytidine → CMP + H+ + (2S)-2,3-bis{[(3R,7R,11R)-3,7,11,15-tetramethylhexadecyl]oxy}propyl (1S,2R,3S,4S,5R,6R)-2,3,4,6-tetrahydroxy-5-(phosphonatooxy)cyclohexyl phosphate in the cytosol. rxn44994_c0 (EC 2.7.8.39), no gene assigned.
- H2O + (2S)-2,3-bis{[(3R,7R,11R)-3,7,11,15-tetramethylhexadecyl]oxy}propyl (1S,2R,3S,4S,5R,6R)-2,3,4,6-tetrahydroxy-5-(phosphonatooxy)cyclohexyl phosphate → Phosphate + 2,3-O-diphytanyl-sn-glycero-1-phospho-myo-inositol in the cytosol. rxn47256_c0, no gene assigned.